A KEGG organism pathway
Organism: Helicobacter pylori SJM180 (Prokaryotes > Bacteria > Campylobacterota > Helicobacter)
The steps and any description are KEGG's general ones. This genome's genes are matched to them by orthology.

[Reaction sequence 1]
(1) Phosphatidate => CDP-diacylglycerol. CTP + Phosphatidate <=> Diphosphate + CDP-diacylglycerol (R01799, EC 2.7.7.41). Catalysed by phosphatidate cytidylyltransferase: HPSJM_01180.
(2) CDP-diacylglycerol => Phosphatidylserine. CDP-diacylglycerol + L-Serine <=> CMP + Phosphatidylserine (R01800, EC 2.7.8.8). Catalysed by CDP-diacylglycerol---serine O-phosphatidyltransferase: HPSJM_01990.
(3) Phosphatidylserine => Phosphatidylethanolamine. Phosphatidylserine <=> Phosphatidylethanolamine + CO2 (R02055, EC 4.1.1.65). Catalysed by phosphatidylserine decarboxylase: HPSJM_06810.

[Further reactions]
  1,2-Diacyl-sn-glycerol => Phosphatidate. ATP + 1,2-Diacyl-sn-glycerol <=> ADP + Phosphatidate (R02240, EC 2.7.1.107). Catalysed by diacylglycerol kinase (ATP): HPSJM_03545.
  Phosphatidylcholine => 1-Acyl-sn-glycero-3-phosphocholine. Phosphatidylcholine + H2O <=> 1-Acyl-sn-glycero-3-phosphocholine + Fatty acid (R01315, EC 3.1.1.4). Catalysed by phospholipase A1/A2: HPSJM_02500.
  Phosphatidylcholine => 2-Acyl-sn-glycero-3-phosphocholine. Phosphatidylcholine + H2O <=> 2-Acyl-sn-glycero-3-phosphocholine + Fatty acid (R01316, EC 3.1.1.32). Catalysed by phospholipase A1/A2: HPSJM_02500.
  sn-Glycerol 3-phosphate <=> Glycerone phosphate. sn-Glycerol 3-phosphate + NAD+ <=> Glycerone phosphate + NADH + H+ (R00842, EC 1.1.1.94). Catalysed by glycerol-3-phosphate dehydrogenase (NAD(P)+): gpsA (HPSJM_04900).
  1-Acyl-sn-glycerol 3-phosphate => Phosphatidate. Phosphatidate + CoA <=> 1-Acyl-sn-glycerol 3-phosphate + Acyl-CoA (R02241, EC 2.3.1.51). Catalysed by 1-acyl-sn-glycerol-3-phosphate acyltransferase: HPSJM_06755.
  sn-Glycerol 3-phosphate <=> Glycerone phosphate. sn-Glycerol 3-phosphate + NADP+ <=> Glycerone phosphate + NADPH + H+ (R00844, EC 1.1.1.94). Catalysed by glycerol-3-phosphate dehydrogenase (NAD(P)+): gpsA.
  sn-Glycerol 3-phosphate => 1-Acyl-sn-glycerol 3-phosphate. Acyl phosphate + sn-Glycerol 3-phosphate <=> 1-Acyl-sn-glycerol 3-phosphate + Orthophosphate (R12241, EC 2.3.1.275). Catalysed by acyl phosphate:glycerol-3-phosphate acyltransferase: HPSJM_07700.
  Phosphatidylserine => 2-Acyl-sn-glycero-3-phosphoserine. Phosphatidylserine + H2O <=> 2-Acyl-sn-glycero-3-phosphoserine + Fatty acid (R04034, EC 3.1.1.32). Catalysed by phospholipase A1/A2: HPSJM_02500.
  Phosphatidylethanolamine => 1-Acyl-sn-glycero-3-phosphoethanolamine. Phosphatidylethanolamine + H2O <=> 1-Acyl-sn-glycero-3-phosphoethanolamine + Fatty acid (R02053, EC 3.1.1.4). Catalysed by phospholipase A1/A2: HPSJM_02500.
  Phosphatidylethanolamine => 2-Acyl-sn-glycero-3-phosphoethanolamine. Phosphatidylethanolamine + H2O <=> 2-Acyl-sn-glycero-3-phosphoethanolamine + Fatty acid (R02054, EC 3.1.1.32). Catalysed by phospholipase A1/A2: HPSJM_02500.
  CDP-diacylglycerol => Phosphatidate. CDP-diacylglycerol + H2O <=> CMP + Phosphatidate (R01797, EC 3.6.1.26). Catalysed by CDP-diacylglycerol pyrophosphatase: HPSJM_04420.
  CDP-diacylglycerol => Phosphatidylglycerophosphate. CDP-diacylglycerol + sn-Glycerol 3-phosphate <=> CMP + Phosphatidylglycerophosphate (R01801, EC 2.7.8.5). Catalysed by CDP-diacylglycerol---glycerol-3-phosphate 3-phosphatidyltransferase: HPSJM_02270.
  Phosphatidylglycerophosphate => Phosphatidylglycerol. Phosphatidylglycerophosphate + H2O <=> Phosphatidylglycerol + Orthophosphate (R02029, EC 3.1.3.27). Catalysed by phosphatidylglycerophosphatase A: HPSJM_03735.

[Compounds on the reference map, across all species]
Acyl-CoA; Acetaldehyde; sn-Glycerol 3-phosphate; Glycerone phosphate; Choline; Phosphatidylcholine; Ethanolamine; CDP-diacylglycerol; CDP-choline; Phosphatidylglycerol; Ethanolamine phosphate; Phosphatidylethanolamine; Phosphatidate; CDP-glycerol; CDP-ethanolamine; Choline phosphate; sn-Glycerol 1-phosphate; 1,2-Diacyl-sn-glycerol; sn-Glycero-3-phosphocholine; 1-Acyl-sn-glycerol 3-phosphate; 1-Phosphatidyl-D-myo-inositol; N-Methylethanolamine phosphate; sn-Glycero-3-phosphoethanolamine; Phosphatidyl-N-methylethanolamine; Acetylcholine; Phosphatidylserine; Acylglycerone phosphate; 1-Acylglycerophosphoinositol; L-Serine-phosphoethanolamine; Phosphatidylglycerophosphate; 2-Acyl-sn-glycerol 3-phosphate; 1-Acyl-sn-glycero-3-phosphocholine; 2-Acyl-sn-glycero-3-phosphocholine; Phosphatidyl-N-dimethylethanolamine; 1-Acyl-sn-glycero-3-phosphoethanolamine; 3-(O-Geranylgeranyl)-sn-glycerol 1-phosphate; 2,3-Bis-(O-geranylgeranyl)-sn-glycerol 1-phosphate; 2-Acyl-sn-glycero-3-phosphoethanolamine; 2-Acyl-sn-glycero-3-phosphoserine; Aminoacyl-phosphatidylglycerol; Cardiolipin; Triethanolamine; Diethanolamine; Phosphodimethylethanolamine; CDP-2,3-bis-(O-geranylgeranyl)-sn-glycerol; 1-Acyl-sn-glycero-3-phosphoserine; 1-Acyl-sn-glycero-3-phosphoglycerol; Monolysocardiolipin; Diacylglycerylhomoserine; Diacylglyceryl-N,N,N-trimethylhomoserine; 2,3-Bis-(O-geranylgeranyl)-sn-glycero-1-phospho-L-serine; 2,3-Bis-(O-phytanyl)-sn-glycerol 1-phosphate

The pathway described above: Glycerophospholipid metabolism - Helicobacter pylori SJM180
KEGG pathway hpm00564
Class: Metabolism > Lipid metabolism

[Modules complete in this genome]
  Phosphatidylethanolamine (PE) biosynthesis, PA => PS => PE (M00093)
